# Biosynthesis of amino acids - Terriglobus saanensis
KEGG pathway tsa01230
Organism: Terriglobus saanensis (Prokaryotes > Bacteria > Acidobacteriota > Terriglobus)
Genes are placed on KEGG's reference pathway by orthology. The organism may not use every step.
Class: Pathway map

[Valine/isoleucine biosynthesis, pyruvate => valine / 2-oxobutanoate => isoleucine (module M00019, complete in this genome)]
Step 1: Pyruvate => (S)-2-Acetolactate. (S)-2-Acetolactate + CO2 <=> 2 Pyruvate (R00226, EC 2.2.1.6). Catalysed by acetolactate synthase I/II/III large subunit: AciPR4_1131, AciPR4_1478; acetolactate synthase I/III small subunit: AciPR4_1130.
Step 2: (S)-2-Acetolactate <=> 3-Hydroxy-3-methyl-2-oxobutanoic acid (R05071, EC 1.1.1.86). Catalysed by ketol-acid reductoisomerase: AciPR4_1129.
Step 3: 3-Hydroxy-3-methyl-2-oxobutanoic acid => (R)-2,3-Dihydroxy-3-methylbutanoate. (R)-2,3-Dihydroxy-3-methylbutanoate + NADP+ <=> 3-Hydroxy-3-methyl-2-oxobutanoic acid + NADPH + H+ (R04440, EC 1.1.1.86). Catalysed by ketol-acid reductoisomerase: AciPR4_1129.
  Alternative to steps 2-3: (S)-2-Acetolactate => (R)-2,3-Dihydroxy-3-methylbutanoate. (R)-2,3-Dihydroxy-3-methylbutanoate + NADP+ <=> (S)-2-Acetolactate + NADPH + H+ (R04439, EC 1.1.1.86). Catalysed by ketol-acid reductoisomerase: AciPR4_1129.
Step 4: (R)-2,3-Dihydroxy-3-methylbutanoate => 3-Methyl-2-oxobutanoic acid. (R)-2,3-Dihydroxy-3-methylbutanoate <=> 3-Methyl-2-oxobutanoic acid + H2O (R04441, EC 4.2.1.9). Catalysed by dihydroxy-acid dehydratase: AciPR4_1132.
Step 5: 3-Methyl-2-oxobutanoic acid <=> L-Valine. L-Valine + 2-Oxoglutarate <=> 3-Methyl-2-oxobutanoic acid + L-Glutamate (R01214, EC 2.6.1.42). Catalysed by branched-chain amino acid aminotransferase: AciPR4_3164.
Step 6: New starting compound: 2-Oxobutanoate => (S)-2-Aceto-2-hydroxybutanoate. Pyruvate + 2-Oxobutanoate <=> (S)-2-Aceto-2-hydroxybutanoate + CO2 (R08648, EC 2.2.1.6). Catalysed by acetolactate synthase I/II/III large subunit: AciPR4_1131, AciPR4_1478; acetolactate synthase I/III small subunit: AciPR4_1130.
Step 7: (S)-2-Aceto-2-hydroxybutanoate <=> (R)-3-Hydroxy-3-methyl-2-oxopentanoate (R05069, EC 1.1.1.86). Catalysed by ketol-acid reductoisomerase: AciPR4_1129.
Step 8: (R)-3-Hydroxy-3-methyl-2-oxopentanoate => (R)-2,3-Dihydroxy-3-methylpentanoate. (R)-2,3-Dihydroxy-3-methylpentanoate + NADP+ <=> (R)-3-Hydroxy-3-methyl-2-oxopentanoate + NADPH + H+ (R05068, EC 1.1.1.86). Catalysed by ketol-acid reductoisomerase: AciPR4_1129.
Step 9: (R)-2,3-Dihydroxy-3-methylpentanoate => (S)-3-Methyl-2-oxopentanoic acid. (R)-2,3-Dihydroxy-3-methylpentanoate <=> (S)-3-Methyl-2-oxopentanoic acid + H2O (R05070, EC 4.2.1.9). Catalysed by dihydroxy-acid dehydratase: AciPR4_1132.
Step 10: (S)-3-Methyl-2-oxopentanoic acid <=> L-Isoleucine. L-Isoleucine + 2-Oxoglutarate <=> (S)-3-Methyl-2-oxopentanoic acid + L-Glutamate (R02199, EC 2.6.1.42). Catalysed by branched-chain amino acid aminotransferase: AciPR4_3164.

[Shikimate pathway, phosphoenolpyruvate + erythrose-4P => chorismate (module M00022, complete in this genome)]
Step 1: Phosphoenolpyruvate + D-Erythrose 4-phosphate => 2-Dehydro-3-deoxy-D-arabino-heptonate 7-phosphate. Phosphoenolpyruvate + D-Erythrose 4-phosphate + H2O <=> 2-Dehydro-3-deoxy-D-arabino-heptonate 7-phosphate + Orthophosphate (R01826, EC 2.5.1.54). Catalysed by 3-deoxy-7-phosphoheptulonate synthase: AciPR4_0033; 3-deoxy-7-phosphoheptulonate synthase: AciPR4_3863.
Step 2: 2-Dehydro-3-deoxy-D-arabino-heptonate 7-phosphate => 3-Dehydroquinate. 2-Dehydro-3-deoxy-D-arabino-heptonate 7-phosphate <=> 3-Dehydroquinate + Orthophosphate (R03083, EC 4.2.3.4). Catalysed by 3-dehydroquinate synthase: AciPR4_0607, AciPR4_1477.
Step 3: 3-Dehydroquinate => 3-Dehydroshikimate. 3-Dehydroquinate <=> 3-Dehydroshikimate + H2O (R03084, EC 4.2.1.10). Catalysed by 3-dehydroquinate dehydratase / shikimate dehydrogenase: AciPR4_0897.
Step 4: 3-Dehydroshikimate => Shikimate. Shikimate + NADP+ <=> 3-Dehydroshikimate + NADPH + H+ (R02413, EC 1.1.1.25). Catalysed by 3-dehydroquinate dehydratase / shikimate dehydrogenase: AciPR4_0897.
Step 5: Shikimate => Shikimate 3-phosphate. ATP + Shikimate <=> ADP + Shikimate 3-phosphate (R02412, EC 2.7.1.71). Catalysed by shikimate kinase: AciPR4_0907.
Step 6: Shikimate 3-phosphate => 5-O-(1-Carboxyvinyl)-3-phosphoshikimate. Phosphoenolpyruvate + Shikimate 3-phosphate <=> Orthophosphate + 5-O-(1-Carboxyvinyl)-3-phosphoshikimate (R03460, EC 2.5.1.19). Catalysed by 3-phosphoshikimate 1-carboxyvinyltransferase: AciPR4_1877.
Step 7: 5-O-(1-Carboxyvinyl)-3-phosphoshikimate => Chorismate. 5-O-(1-Carboxyvinyl)-3-phosphoshikimate <=> Chorismate + Orthophosphate (R01714, EC 4.2.3.5). Catalysed by chorismate synthase: AciPR4_0600.

[Ornithine biosynthesis, glutamate => ornithine (module M00028, complete in this genome)]
Step 1: L-Glutamate => N-Acetyl-L-glutamate. Acetyl-CoA + L-Glutamate <=> CoA + N-Acetyl-L-glutamate (R00259, EC 2.3.1.1). Catalysed by amino-acid N-acetyltransferase: AciPR4_2058; glutamate N-acetyltransferase / amino-acid N-acetyltransferase: AciPR4_2171.
Step 2: N-Acetyl-L-glutamate => N-Acetyl-L-glutamate 5-phosphate. ATP + N-Acetyl-L-glutamate <=> ADP + N-Acetyl-L-glutamate 5-phosphate (R02649, EC 2.7.2.8). Catalysed by acetylglutamate kinase: AciPR4_2053.
Step 3: N-Acetyl-L-glutamate 5-phosphate => N-Acetyl-L-glutamate 5-semialdehyde. N-Acetyl-L-glutamate 5-semialdehyde + Orthophosphate + NADP+ <=> N-Acetyl-L-glutamate 5-phosphate + NADPH + H+ (R03443, EC 1.2.1.38). Catalysed by N-acetyl-gamma-glutamyl-phosphate reductase: AciPR4_2052.
Step 4: N-Acetyl-L-glutamate 5-semialdehyde => N-Acetylornithine. N-Acetylornithine + 2-Oxoglutarate <=> N-Acetyl-L-glutamate 5-semialdehyde + L-Glutamate (R02283, EC 2.6.1.11). Catalysed by acetylornithine/N-succinyldiaminopimelate aminotransferase: AciPR4_1982, AciPR4_2054.
Step 5: N-Acetylornithine => L-Ornithine. N-Acetylornithine + H2O <=> Acetate + L-Ornithine (R00669, EC 3.5.1.16). Catalysed by acetylornithine deacetylase: AciPR4_1980. Alternatively: N-Acetylornithine + L-Glutamate <=> L-Ornithine + N-Acetyl-L-glutamate (R02282, EC 2.3.1.35). Catalysed by glutamate N-acetyltransferase / amino-acid N-acetyltransferase: AciPR4_2171.

[Glycolysis, core module involving three-carbon compounds (module M00002, complete in this genome)]
Step 1: Glycerone phosphate <=> D-Glyceraldehyde 3-phosphate. D-Glyceraldehyde 3-phosphate <=> Glycerone phosphate (R01015, EC 5.3.1.1). Catalysed by triosephosphate isomerase (TIM): AciPR4_1348.
Step 2: D-Glyceraldehyde 3-phosphate <=> 3-Phospho-D-glyceroyl phosphate. D-Glyceraldehyde 3-phosphate + Orthophosphate + NAD+ <=> 3-Phospho-D-glyceroyl phosphate + NADH + H+ (R01061, EC 1.2.1.12). Catalysed by glyceraldehyde 3-phosphate dehydrogenase (phosphorylating): AciPR4_1351.
Step 3: 3-Phospho-D-glyceroyl phosphate <=> 3-Phospho-D-glycerate. ATP + 3-Phospho-D-glycerate <=> ADP + 3-Phospho-D-glyceroyl phosphate (R01512, EC 2.7.2.3). Catalysed by phosphoglycerate kinase: AciPR4_1349.
Step 4: 3-Phospho-D-glycerate <=> 2-Phospho-D-glycerate. 2-Phospho-D-glycerate <=> 3-Phospho-D-glycerate (R01518, EC 5.4.2.12). Catalysed by 2,3-bisphosphoglycerate-independent phosphoglycerate mutase: AciPR4_1500.
Step 5: 2-Phospho-D-glycerate <=> Phosphoenolpyruvate. 2-Phospho-D-glycerate <=> Phosphoenolpyruvate + H2O (R00658, EC 4.2.1.11). Catalysed by enolase 1/2/3: AciPR4_1499.
Step 6: Phosphoenolpyruvate => Pyruvate. ATP + Pyruvate <=> ADP + Phosphoenolpyruvate (R00200, EC 2.7.1.40). Catalysed by pyruvate kinase: AciPR4_3275.

[Threonine biosynthesis, aspartate => homoserine => threonine (module M00018, complete in this genome)]
Step 1: L-Aspartate => 4-Phospho-L-aspartate. ATP + L-Aspartate <=> ADP + 4-Phospho-L-aspartate (R00480, EC 2.7.2.4). Catalysed by aspartate kinase: AciPR4_0859.
Step 2: 4-Phospho-L-aspartate => L-Aspartate 4-semialdehyde. L-Aspartate 4-semialdehyde + Orthophosphate + NADP+ <=> 4-Phospho-L-aspartate + NADPH + H+ (R02291, EC 1.2.1.11). Catalysed by aspartate-semialdehyde dehydrogenase: AciPR4_0860, AciPR4_0946.
Step 3: L-Aspartate 4-semialdehyde => L-Homoserine. L-Homoserine + NAD+ <=> L-Aspartate 4-semialdehyde + NADH + H+ (R01773, EC 1.1.1.3). Catalysed by homoserine dehydrogenase: AciPR4_3474. Alternatively: L-Homoserine + NADP+ <=> L-Aspartate 4-semialdehyde + NADPH + H+ (R01775, EC 1.1.1.3). Catalysed by homoserine dehydrogenase: AciPR4_3474.
Step 4: L-Homoserine => O-Phospho-L-homoserine. ATP + L-Homoserine <=> ADP + O-Phospho-L-homoserine (R01771, EC 2.7.1.39). Catalysed by homoserine kinase: AciPR4_1189.
Step 5: O-Phospho-L-homoserine => L-Threonine. O-Phospho-L-homoserine + H2O <=> L-Threonine + Orthophosphate (R01466, EC 4.2.3.1). Catalysed by threonine synthase: AciPR4_0850, AciPR4_0976, AciPR4_1188.

[Pentose phosphate pathway, non-oxidative phase, fructose-6P => ribose-5P (module M00007, complete in this genome)]
Step 1: D-Fructose 6-phosphate + D-Glyceraldehyde 3-phosphate <=> D-Erythrose 4-phosphate + D-Xylulose 5-phosphate (R01067, EC 2.2.1.1). Catalysed by transketolase: AciPR4_0509.
Step 2: D-Erythrose 4-phosphate + D-Fructose 6-phosphate <=> Sedoheptulose 7-phosphate + D-Glyceraldehyde 3-phosphate. Sedoheptulose 7-phosphate + D-Glyceraldehyde 3-phosphate <=> D-Erythrose 4-phosphate + D-Fructose 6-phosphate (R08575, EC 2.2.1.2). Catalysed by transaldolase: AciPR4_0147.
Step 3: Sedoheptulose 7-phosphate + D-Glyceraldehyde 3-phosphate <=> D-Ribose 5-phosphate + D-Xylulose 5-phosphate (R01641, EC 2.2.1.1). Catalysed by transketolase: AciPR4_0509.
Step 4: D-Xylulose 5-phosphate <=> D-Ribulose 5-phosphate. D-Ribulose 5-phosphate <=> D-Xylulose 5-phosphate (R01529, EC 5.1.3.1). Catalysed by ribulose-phosphate 3-epimerase: AciPR4_0530.
Step 5: D-Ribulose 5-phosphate <=> D-Ribose 5-phosphate. D-Ribose 5-phosphate <=> D-Ribulose 5-phosphate (R01056, EC 5.3.1.6). Catalysed by ribose 5-phosphate isomerase A: AciPR4_1073; ribose 5-phosphate isomerase B: AciPR4_0511.

[Citrate cycle, first carbon oxidation, oxaloacetate => 2-oxoglutarate (module M00010, complete in this genome)]
Step 1: Oxaloacetate + Acetyl-CoA => Citrate. Citrate + CoA <=> Acetyl-CoA + H2O + Oxaloacetate (R00351, EC 2.3.3.5). Catalysed by 2-methylcitrate synthase: AciPR4_2993.
Step 2: Citrate => Isocitrate. Citrate <=> cis-Aconitate + H2O (R01325, EC 4.2.1.3). Catalysed by aconitate hydratase A / 2-methylisocitrate dehydratase: AciPR4_2800, AciPR4_2804, AciPR4_3821. Then: Isocitrate <=> cis-Aconitate + H2O (R01900, EC 4.2.1.3). Catalysed by aconitate hydratase A / 2-methylisocitrate dehydratase: AciPR4_2800, AciPR4_2804, AciPR4_3821. Alternatively: Citrate <=> Isocitrate (R01324, EC 4.2.1.3). Catalysed by aconitate hydratase A / 2-methylisocitrate dehydratase: AciPR4_2800, AciPR4_2804, AciPR4_3821.
Step 3: Isocitrate => 2-Oxoglutarate. Isocitrate + NADP+ <=> Oxalosuccinate + NADPH + H+ (R01899, EC 1.1.1.42). Catalysed by isocitrate dehydrogenase: AciPR4_1000. Then: Oxalosuccinate <=> 2-Oxoglutarate + CO2 (R00268, EC 1.1.1.42). Catalysed by isocitrate dehydrogenase: AciPR4_1000. Alternatively: Isocitrate + NADP+ <=> 2-Oxoglutarate + CO2 + NADPH + H+ (R00267, EC 1.1.1.42). Catalysed by isocitrate dehydrogenase: AciPR4_1000.

[Arginine biosynthesis, ornithine => arginine (module M00844, complete in this genome)]
Step 1: Carbamoyl phosphate + L-Ornithine => L-Citrulline. Carbamoyl phosphate + L-Ornithine <=> Orthophosphate + L-Citrulline (R01398, EC 2.1.3.3). Catalysed by ornithine carbamoyltransferase: AciPR4_2055.
Step 2: L-Citrulline + L-Aspartate => N-(L-Arginino)succinate. ATP + L-Citrulline + L-Aspartate <=> AMP + Diphosphate + N-(L-Arginino)succinate (R01954, EC 6.3.4.5). Catalysed by argininosuccinate synthase: AciPR4_2056.
Step 3: N-(L-Arginino)succinate => L-Arginine + Fumarate. N-(L-Arginino)succinate <=> Fumarate + L-Arginine (R01086, EC 4.3.2.1). Catalysed by argininosuccinate lyase: AciPR4_0365, AciPR4_2057.

[Lysine biosynthesis, succinyl-DAP pathway, aspartate => lysine (module M00016, partly present)]
Step 1: L-Aspartate => 4-Phospho-L-aspartate. Reaction R00480 (AciPR4_0859), as in step 1 of module M00018.
Step 2: 4-Phospho-L-aspartate => L-Aspartate 4-semialdehyde. Reaction R02291 (AciPR4_0860, AciPR4_0946), as in step 2 of module M00018.
Step 3: L-Aspartate 4-semialdehyde => (2S,4S)-4-Hydroxy-2,3,4,5-tetrahydrodipicolinate. L-Aspartate 4-semialdehyde + Pyruvate <=> (2S,4S)-4-Hydroxy-2,3,4,5-tetrahydrodipicolinate + H2O (R10147, EC 4.3.3.7). Catalysed by 4-hydroxy-tetrahydrodipicolinate synthase: AciPR4_0853.
Step 4: (2S,4S)-4-Hydroxy-2,3,4,5-tetrahydrodipicolinate => 2,3,4,5-Tetrahydrodipicolinate. 2,3,4,5-Tetrahydrodipicolinate + NAD+ + H2O <=> (2S,4S)-4-Hydroxy-2,3,4,5-tetrahydrodipicolinate + NADH + H+ (R04198, EC 1.17.1.8). Catalysed by 4-hydroxy-tetrahydrodipicolinate reductase: AciPR4_0858. Alternatively: 2,3,4,5-Tetrahydrodipicolinate + NADP+ + H2O <=> (2S,4S)-4-Hydroxy-2,3,4,5-tetrahydrodipicolinate + NADPH + H+ (R04199, EC 1.17.1.8). Catalysed by 4-hydroxy-tetrahydrodipicolinate reductase: AciPR4_0858.
Step 5: 2,3,4,5-Tetrahydrodipicolinate => N-Succinyl-2-L-amino-6-oxoheptanedioate. Succinyl-CoA + 2,3,4,5-Tetrahydrodipicolinate + H2O <=> CoA + N-Succinyl-2-L-amino-6-oxoheptanedioate (R04365, EC 2.3.1.117). Catalysed by 2,3,4,5-tetrahydropyridine-2,6-dicarboxylate N-succinyltransferase: AciPR4_0848.
Step 6: N-Succinyl-2-L-amino-6-oxoheptanedioate => N-Succinyl-LL-2,6-diaminoheptanedioate. N-Succinyl-LL-2,6-diaminoheptanedioate + 2-Oxoglutarate <=> N-Succinyl-2-L-amino-6-oxoheptanedioate + L-Glutamate (R04475, EC 2.6.1.17). Catalysed by acetylornithine/N-succinyldiaminopimelate aminotransferase: AciPR4_1982, AciPR4_2054.
Step 7: N-Succinyl-LL-2,6-diaminoheptanedioate => LL-2,6-Diaminoheptanedioate. Reaction R02734. No gene is listed for this step.
Step 8: LL-2,6-Diaminoheptanedioate <=> meso-2,6-Diaminoheptanedioate (R02735, EC 5.1.1.7). Catalysed by diaminopimelate epimerase: AciPR4_0714.
Step 9: meso-2,6-Diaminoheptanedioate => L-Lysine. meso-2,6-Diaminoheptanedioate <=> L-Lysine + CO2 (R00451, EC 4.1.1.20). Catalysed by diaminopimelate decarboxylase: AciPR4_1512.

[Methionine biosynthesis, aspartate => homoserine => methionine (module M00017, partly present)]
Step 1: L-Aspartate => 4-Phospho-L-aspartate. Reaction R00480 (AciPR4_0859), as in step 1 of module M00018.
Step 2: 4-Phospho-L-aspartate => L-Aspartate 4-semialdehyde. Reaction R02291 (AciPR4_0860, AciPR4_0946), as in step 2 of module M00018.
Step 3: L-Aspartate 4-semialdehyde => L-Homoserine. Reaction R01773 (AciPR4_3474), as in step 3 of module M00018. Alternatively: Reaction R01775 (AciPR4_3474), as in step 3 of module M00018.
Step 4: L-Homoserine => O-Succinyl-L-homoserine. Succinyl-CoA + L-Homoserine <=> CoA + O-Succinyl-L-homoserine (R01777, EC 2.3.1.46). Catalysed by homoserine O-acetyltransferase/O-succinyltransferase: AciPR4_1639.
Step 5: O-Succinyl-L-homoserine => L-Cystathionine. Reaction R03260. No gene is listed for this step.
Step 6: From the product of step 3: L-Homoserine => O-Phospho-L-homoserine. Reaction R01771 (AciPR4_1189), as in step 4 of module M00018.
Step 7: O-Phospho-L-homoserine => L-Cystathionine. Reaction R13363. No gene is listed for this step.
Step 8: L-Cystathionine => L-Homocysteine. L-Cystathionine + H2O <=> L-Homocysteine + Ammonia + Pyruvate (R01286, EC 4.4.1.13). Catalysed by cysteine-S-conjugate beta-lyase: AciPR4_0744.
Step 9: L-Homocysteine => L-Methionine. 5-Methyltetrahydrofolate + L-Homocysteine <=> Tetrahydrofolate + L-Methionine (R00946, EC 2.1.1.13). Catalysed by 5-methyltetrahydrofolate--homocysteine methyltransferase: AciPR4_2089, AciPR4_2090; methionine synthase / methylenetetrahydrofolate reductase (NADH): AciPR4_1320. Alternatively: 5-Methyltetrahydropteroyltri-L-glutamate + L-Homocysteine <=> Tetrahydropteroyltri-L-glutamate + L-Methionine (R04405, EC 2.1.1.14). Catalysed by 5-methyltetrahydropteroyltriglutamate--homocysteine methyltransferase: AciPR4_1375.

[Tryptophan biosynthesis, chorismate => tryptophan (module M00023, partly present)]
Step 1: Chorismate => Anthranilate. Chorismate + Ammonia <=> Anthranilate + Pyruvate + H2O (R00985, EC 4.1.3.27). Catalysed by anthranilate synthase component I: AciPR4_2592. Alternatively: Chorismate + L-Glutamine <=> Anthranilate + Pyruvate + L-Glutamate (R00986, EC 4.1.3.27). Catalysed by anthranilate synthase component I: AciPR4_2592.
Step 2: Anthranilate => N-(5-Phospho-D-ribosyl)anthranilate. N-(5-Phospho-D-ribosyl)anthranilate + Diphosphate <=> Anthranilate + 5-Phospho-alpha-D-ribose 1-diphosphate (R01073, EC 2.4.2.18). Catalysed by anthranilate phosphoribosyltransferase: AciPR4_3147.
Step 3: N-(5-Phospho-D-ribosyl)anthranilate <=> 1-(2-Carboxyphenylamino)-1-deoxy-D-ribulose 5-phosphate (R03509, EC 5.3.1.24). Catalysed by phosphoribosylanthranilate isomerase: AciPR4_3875.
Step 4: 1-(2-Carboxyphenylamino)-1-deoxy-D-ribulose 5-phosphate => Indoleglycerol phosphate. 1-(2-Carboxyphenylamino)-1-deoxy-D-ribulose 5-phosphate <=> Indoleglycerol phosphate + CO2 + H2O (R03508, EC 4.1.1.48). Catalysed by indole-3-glycerol phosphate synthase: AciPR4_3876.
Step 5: Indoleglycerol phosphate => L-Tryptophan. L-Serine + Indoleglycerol phosphate <=> L-Tryptophan + D-Glyceraldehyde 3-phosphate + H2O (R02722, EC 4.2.1.20). Catalysed by tryptophan synthase alpha chain: AciPR4_3865; tryptophan synthase beta chain: AciPR4_3866.

[Histidine biosynthesis, PRPP => histidine (module M00026, partly present)]
Step 1: 5-Phospho-alpha-D-ribose 1-diphosphate => 1-(5-Phospho-D-ribosyl)-ATP. 1-(5-Phospho-D-ribosyl)-ATP + Diphosphate <=> ATP + 5-Phospho-alpha-D-ribose 1-diphosphate (R01071, EC 2.4.2.17). Catalysed by ATP phosphoribosyltransferase: AciPR4_3062.
Step 2: 1-(5-Phospho-D-ribosyl)-ATP => Phosphoribosyl-AMP. Reaction R04035. No gene is listed for this step.
Step 3: Phosphoribosyl-AMP => 5-(5-Phospho-D-ribosylaminoformimino)-1-(5-phosphoribosyl)-imidazole-4-carboxamide. Phosphoribosyl-AMP + H2O <=> 5-(5-Phospho-D-ribosylaminoformimino)-1-(5-phosphoribosyl)-imidazole-4-carboxamide (R04037, EC 3.5.4.19). Catalysed by phosphoribosyl-AMP cyclohydrolase: AciPR4_3061.
Step 4: 5-(5-Phospho-D-ribosylaminoformimino)-1-(5-phosphoribosyl)-imidazole-4-carboxamide <=> N-(5'-Phospho-D-1'-ribulosylformimino)-5-amino-1-(5''-phospho-D-ribosyl)-4-imidazolecarboxamide (R04640, EC 5.3.1.16). Catalysed by phosphoribosylformimino-5-aminoimidazole carboxamide ribotide isomerase: AciPR4_3068.
Step 5: N-(5'-Phospho-D-1'-ribulosylformimino)-5-amino-1-(5''-phospho-D-ribosyl)-4-imidazolecarboxamide => D-erythro-1-(Imidazol-4-yl)glycerol 3-phosphate. N-(5'-Phospho-D-1'-ribulosylformimino)-5-amino-1-(5''-phospho-D-ribosyl)-4-imidazolecarboxamide + L-Glutamine <=> D-erythro-1-(Imidazol-4-yl)glycerol 3-phosphate + 1-(5'-Phosphoribosyl)-5-amino-4-imidazolecarboxamide + L-Glutamate (R04558, EC 4.3.2.10). Catalysed by imidazole glycerol-phosphate synthase subunit HisF: AciPR4_3067; imidazole glycerol-phosphate synthase subunit HisH: AciPR4_3066.
Step 6: D-erythro-1-(Imidazol-4-yl)glycerol 3-phosphate => 3-(Imidazol-4-yl)-2-oxopropyl phosphate. D-erythro-1-(Imidazol-4-yl)glycerol 3-phosphate <=> 3-(Imidazol-4-yl)-2-oxopropyl phosphate + H2O (R03457, EC 4.2.1.19). Catalysed by imidazoleglycerol-phosphate dehydratase: AciPR4_3065.
Step 7: 3-(Imidazol-4-yl)-2-oxopropyl phosphate => L-Histidinol phosphate. L-Histidinol phosphate + 2-Oxoglutarate <=> 3-(Imidazol-4-yl)-2-oxopropyl phosphate + L-Glutamate (R03243, EC 2.6.1.9). Catalysed by histidinol-phosphate aminotransferase: AciPR4_0470, AciPR4_2126, AciPR4_3064.
Step 8: L-Histidinol phosphate => L-Histidinol. Reaction R03013. No gene is listed for this step.
Step 9: L-Histidinol => L-Histidinal. L-Histidinol + NAD+ <=> L-Histidinal + NADH + H+ (R03012, EC 1.1.1.23). Catalysed by histidinol dehydrogenase: AciPR4_3063.
Step 10: L-Histidinal => L-Histidine. L-Histidinal + H2O + NAD+ <=> L-Histidine + NADH + H+ (R01163, EC 1.1.1.23). Catalysed by histidinol dehydrogenase: AciPR4_3063.

[Phenylalanine biosynthesis, chorismate => phenylpyruvate => phenylalanine (module M00024, partly present)]
Step 1: Chorismate <=> Prephenate (R01715, EC 5.4.99.5). Catalysed by chorismate mutase: AciPR4_3601, AciPR4_3864.
Step 2: Prephenate => Phenylpyruvate. Prephenate <=> Phenylpyruvate + H2O + CO2 (R01373, EC 4.2.1.51). Catalysed by prephenate dehydratase: AciPR4_1171.
Step 3: Phenylpyruvate => L-Phenylalanine. L-Phenylalanine + 2-Oxoglutarate <=> Phenylpyruvate + L-Glutamate (R00694, EC 2.6.1.1, 2.6.1.9). Catalysed by aspartate aminotransferase: AciPR4_0700; histidinol-phosphate aminotransferase: AciPR4_0470, AciPR4_2126, AciPR4_3064.

[Tyrosine biosynthesis, chorismate => HPP => tyrosine (module M00025, partly present)]
Step 1: Chorismate => Prephenate. Reaction R01715 (AciPR4_3601, AciPR4_3864), as in step 1 of module M00024.
Step 2: Prephenate => 3-(4-Hydroxyphenyl)pyruvate. Prephenate + NAD+ <=> 3-(4-Hydroxyphenyl)pyruvate + CO2 + NADH + H+ (R01728, EC 1.3.1.12). Catalysed by prephenate dehydrogenase: AciPR4_3861.
Step 3: 3-(4-Hydroxyphenyl)pyruvate => L-Tyrosine. L-Tyrosine + 2-Oxoglutarate <=> 3-(4-Hydroxyphenyl)pyruvate + L-Glutamate (R00734, EC 2.6.1.1, 2.6.1.9). Catalysed by aspartate aminotransferase: AciPR4_0700; histidinol-phosphate aminotransferase: AciPR4_0470, AciPR4_2126, AciPR4_3064.

[Isoleucine biosynthesis, pyruvate => 2-oxobutanoate (module M00535, partly present)]
Step 1: Pyruvate => (R)-2-Methylmalate. Reaction R07399. No gene is listed for this step.
Step 2: (R)-2-Methylmalate => 2-Methylmaleate. (R)-2-Methylmalate <=> 2-Methylmaleate + H2O (R03896, EC 4.2.1.35). Catalysed by 3-isopropylmalate/(R)-2-methylmalate dehydratase large subunit: AciPR4_1135; 3-isopropylmalate/(R)-2-methylmalate dehydratase small subunit: AciPR4_1134.
Step 3: 2-Methylmaleate => D-erythro-3-Methylmalate. 2-Methylmaleate + H2O <=> D-erythro-3-Methylmalate (R03898, EC 4.2.1.35). Catalysed by 3-isopropylmalate/(R)-2-methylmalate dehydratase large subunit: AciPR4_1135; 3-isopropylmalate/(R)-2-methylmalate dehydratase small subunit: AciPR4_1134.
Step 4: D-erythro-3-Methylmalate => 2-Oxobutanoate. 2-Oxobutanoate + CO2 + NADH + H+ <=> D-erythro-3-Methylmalate + NAD+ (R00994, EC 1.1.1.85). Catalysed by 3-isopropylmalate dehydrogenase: AciPR4_1136.

[Serine biosynthesis, glycerate-3P => serine (module M00020, partly present)]
Step 1: 3-Phospho-D-glycerate <=> 3-Phosphonooxypyruvate. 3-Phospho-D-glycerate + NAD+ <=> 3-Phosphonooxypyruvate + NADH + H+ (R01513, EC 1.1.1.95). Catalysed by D-3-phosphoglycerate dehydrogenase / 2-oxoglutarate reductase: AciPR4_0546.
Step 2: 3-Phosphonooxypyruvate <=> O-Phospho-L-serine. O-Phospho-L-serine + 2-Oxoglutarate <=> 3-Phosphonooxypyruvate + L-Glutamate (R04173, EC 2.6.1.52). Catalysed by phosphoserine aminotransferase: AciPR4_0053.
Step 3: O-Phospho-L-serine => L-Serine. Reaction R00582. No gene is listed for this step.

[Further reactions]
  N-Acetyl-L-citrulline => L-Citrulline. N-Acetyl-L-citrulline + H2O <=> Acetate + L-Citrulline (R09107, EC 3.5.1.16). Catalysed by acetylornithine deacetylase: AciPR4_1980.
  L-Threonine => 2-Oxobutanoate. L-Threonine <=> 2-Oxobutanoate + Ammonia (R00996, EC 4.3.1.19). Catalysed by threonine dehydratase: AciPR4_2794, AciPR4_3858.
  L-Methionine => S-Adenosyl-L-methionine. Orthophosphate + Diphosphate + S-Adenosyl-L-methionine <=> ATP + L-Methionine + H2O (R00177, EC 2.5.1.6). Catalysed by S-adenosylmethionine synthetase: AciPR4_3053.
  S-Adenosyl-L-homocysteine => S-Ribosyl-L-homocysteine. S-Adenosyl-L-homocysteine + H2O <=> S-Ribosyl-L-homocysteine + Adenine (R00194, EC 3.2.2.9). Catalysed by adenosylhomocysteine nucleosidase: AciPR4_1986.
  L-Cystathionine => L-Cysteine. L-Cystathionine + H2O <=> L-Cysteine + Ammonia + 2-Oxobutanoate (R01001, EC 4.4.1.1). Catalysed by cystathionine gamma-lyase: AciPR4_2446.
  (S)-1-Pyrroline-5-carboxylate => L-Proline. L-Proline + NADP+ <=> (S)-1-Pyrroline-5-carboxylate + NADPH + H+ (R01251, EC 1.5.1.2). Catalysed by pyrroline-5-carboxylate reductase: AciPR4_1341, AciPR4_2813.
  L-Arogenate => L-Phenylalanine. L-Arogenate <=> L-Phenylalanine + H2O + CO2 (R00691, EC 4.2.1.51). Catalysed by prephenate dehydratase: AciPR4_1171.
  O-Acetyl-L-serine + Hydrogen sulfide => L-Cysteine. O-Acetyl-L-serine + Hydrogen sulfide <=> L-Cysteine + Acetate (R00897, EC 2.5.1.47). Catalysed by cysteine synthase: AciPR4_0806, AciPR4_2270.
  D-Ribose 5-phosphate => 5-Phospho-alpha-D-ribose 1-diphosphate. ATP + D-Ribose 5-phosphate <=> AMP + 5-Phospho-alpha-D-ribose 1-diphosphate (R01049, EC 2.7.6.1). Catalysed by ribose-phosphate pyrophosphokinase: AciPR4_3947.
  3-Methyl-2-oxobutanoic acid => alpha-Isopropylmalate. alpha-Isopropylmalate + CoA <=> Acetyl-CoA + 3-Methyl-2-oxobutanoic acid + H2O (R01213, EC 2.3.3.13). Catalysed by 2-isopropylmalate synthase: AciPR4_1137.
  alpha-Isopropylmalate => (2R,3S)-3-Isopropylmalate. (2R,3S)-3-Isopropylmalate <=> alpha-Isopropylmalate (R10170, EC 4.2.1.33). Catalysed by 3-isopropylmalate/(R)-2-methylmalate dehydratase large subunit: AciPR4_1135; 3-isopropylmalate/(R)-2-methylmalate dehydratase small subunit: AciPR4_1134.
  (2R,3S)-3-Isopropylmalate => 4-Methyl-2-oxopentanoate. (2R,3S)-3-Isopropylmalate + NAD+ <=> 4-Methyl-2-oxopentanoate + CO2 + NADH + H+ (R10052, EC 1.1.1.85). Catalysed by 3-isopropylmalate dehydrogenase: AciPR4_1136.
  L-Aspartate <=> Oxaloacetate. L-Aspartate + 2-Oxoglutarate <=> Oxaloacetate + L-Glutamate (R00355, EC 2.6.1.1). Catalysed by aspartate aminotransferase: AciPR4_0700.
  L-Aspartate => L-Asparagine. ATP + L-Aspartate + L-Glutamine + H2O <=> AMP + Diphosphate + L-Asparagine + L-Glutamate (R00578, EC 6.3.5.4). Catalysed by asparagine synthase (glutamine-hydrolysing): AciPR4_0196.
  L-Glutamate => L-Glutamine. ATP + L-Glutamate + Ammonia <=> ADP + Orthophosphate + L-Glutamine (R00253, EC 6.3.1.2). Catalysed by glutamine synthetase: AciPR4_1794.
  L-Threonine <=> Glycine. L-Threonine <=> Glycine + Acetaldehyde (R00751, EC 4.1.2.48). Catalysed by threonine aldolase: AciPR4_1646, AciPR4_2203.
  Glycine <=> L-Serine. 5,10-Methylenetetrahydrofolate + Glycine + H2O <=> Tetrahydrofolate + L-Serine (R00945, EC 2.1.2.1). Catalysed by glycine hydroxymethyltransferase: AciPR4_4070.
  L-Serine => Pyruvate. L-Serine <=> Pyruvate + Ammonia (R00220, EC 4.3.1.17, 4.3.1.19). Catalysed by L-serine dehydratase: AciPR4_0798; threonine dehydratase: AciPR4_2794, AciPR4_3858.
  2-Oxoglutarate <=> L-Glutamate. L-Alanine + 2-Oxoglutarate <=> Pyruvate + L-Glutamate (R00258, EC 2.6.1.2). Catalysed by alanine-synthesizing transaminase: AciPR4_1906.
  (S)-1-Pyrroline-5-carboxylate => L-Proline. L-Proline + NAD+ <=> (S)-1-Pyrroline-5-carboxylate + NADH + H+ (R01248, EC 1.5.1.2). Catalysed by pyrroline-5-carboxylate reductase: AciPR4_1341, AciPR4_2813.
  O-Phospho-L-serine => L-Cysteine. O-Phospho-L-serine + Hydrogen sulfide <=> L-Cysteine + Orthophosphate (R07274, EC 2.5.1.47). Catalysed by cysteine synthase: AciPR4_0806, AciPR4_2270.
  O-Acetyl-L-serine => S-Sulfo-L-cysteine. O-Acetyl-L-serine + Thiosulfate <=> S-Sulfo-L-cysteine + Acetate (R03132, EC 2.5.1.144). Catalysed by S-sulfo-L-cysteine synthase (O-acetyl-L-serine-dependent): AciPR4_3468.
  L-Histidinol => L-Histidine. L-Histidinol + 2 NAD+ + H2O <=> L-Histidine + 2 NADH + 2 H+ (R01158, EC 1.1.1.23). Catalysed by histidinol dehydrogenase: AciPR4_3063.
  L-Leucine <=> 4-Methyl-2-oxopentanoate. L-Leucine + 2-Oxoglutarate <=> 4-Methyl-2-oxopentanoate + L-Glutamate (R01090, EC 2.6.1.42). Catalysed by branched-chain amino acid aminotransferase: AciPR4_3164.

[Modules complete in this genome]
  Valine/isoleucine biosynthesis, pyruvate => valine / 2-oxobutanoate => isoleucine (M00019)
  Shikimate pathway, phosphoenolpyruvate + erythrose-4P => chorismate (M00022)
  Ornithine biosynthesis, glutamate => ornithine (M00028)
  Citrate cycle, first carbon oxidation, oxaloacetate => 2-oxoglutarate (M00010)
  Glycolysis, core module involving three-carbon compounds (M00002)
  PRPP biosynthesis, ribose-5P => PRPP (M00005)
  Pentose phosphate pathway, non-oxidative phase, fructose-6P => ribose-5P (M00007)
  Threonine biosynthesis, aspartate => homoserine => threonine (M00018)
  Isoleucine biosynthesis, threonine => 2-oxobutanoate => isoleucine (M00570)
  Leucine biosynthesis, 2-oxoisovalerate => 2-oxoisocaproate (M00432)
  Arginine biosynthesis, ornithine => arginine (M00844)
